EMBL GEMs Porphyromonas endodontalis ATCC 35406: Reactions with no subsystem
Organism: Porphyromonas endodontalis ATCC 35406
11 reactions and 8 genes.

reaction | equation | compartment | EC | gene rule | PMID
CYSLY3: Cysteine lyase (nadph) | L-Cysteine + H+ + NADPH => L-Alanine + Hydrogen sulfide + NADP+ | cytosol | - | LA319_RS00030 | -
Growth: Biomass reaction | 0.000215957 10-Formyltetrahydrofolate + 0.497466 L-Alanine + 0.000215957 S-Adenosyl-L-methionine + 0.286451 L-Arginine + 0.233442 L-Asparagine + 0.233442 L-Aspartate + 52.4155 ATP + 0.00504062 Calcium + 0.00504062 Chloride + 0.000557809 CoA + 9.68419e-05 Co2+ + 0.129292 CTP + 0.000686609 Cu2+ + 0.0886878 L-Cysteine + 0.0253397 DATP + 0.0261638 DCTP + 0.0261638 DGTP + 0.0253397 DTTP + 0.000215957 FAD + 0.00650293 Fe2+ + 0.00756142 Fe3+ + 0.254849 L-Glutamine + 0.254849 L-Glutamate + 0.59329 Glycine + 0.208303 GTP + 47.0666 H2O + 0.0917461 L-Histidine + 0.281354 L-Isoleucine + 0.189029 Potassium + 0.436303 L-Leucine + 0.332324 L-Lysine + 0.148832 L-Methionine + 0.00840103 Magnesium + 0.000215957 5,10-Methylenetetrahydrofolate + 0.000669178 Mn2+ + 9.68419e-05 Menaquinol 8 + 0.00177318 NAD+ + 0.000432883 NADP+ + 0.179414 L-Phenylalanine + 0.214074 L-Proline + 0.000215957 Pyridoxal 5'-phosphate + 0.000215957 Riboflavin + 0.208977 L-Serine + 0.004201 Sulfate + 0.000215957 5,6,7,8-Tetrahydrofolate + 0.000215957 Thiamine diphosphate + 0.245675 L-Threonine + 0.0550478 L-Tryptophan + 0.133541 L-Tyrosine + 0.0968419 Undecaprenyl-diphospho-N-acetylmuramoyl-(N-acetylglucosamine)-L-ala-D-glu-meso-2,6-diaminopimeloyl-D-ala-D-ala + 0.139553 UTP + 0.409798 L-Valine + 0.000330231 Zinc => 52.2462 ADP + 52.2462 H+ + 52.242 Phosphate + 0.749462 Diphosphate | cytosol | - | - | -
ECOAH5_2: 3 hydroxyacyl CoA dehydratase  3 hydroxydodecanoyl CoA | (S)-3-Hydroxydodecanoyl-CoA <=> H2O + Trans Dodec 2 enoyl CoA | cytosol | - | LA319_RS06795 | -
GTHPe_1: Glutathione peroxidase | Oxidized glutathione + 2 H2O <=> 2 Reduced glutathione + Hydrogen peroxide | extracellular space | - | LA319_RS01450 | -
HACD1_2: 3 hydroxyacyl CoA dehydrogenase  acetoacetyl CoA | Acetoacetyl-CoA + H+ + NADH <=> NAD+ + S 3 Hydroxybutyryl CoA | cytosol | - | LA319_RS06800 | -
ECOAH1_2: 3 hydroxyacyl CoA dehydratase  3 hydroxybutanoyl CoA | S 3 Hydroxybutyryl CoA <=> Crotonoyl-CoA + H2O | cytosol | - | LA319_RS06795 | -
ICH: IMP cyclohydrolase | 5-Formamido-1-(5-phospho-D-ribosyl)imidazole-4-carboxamide => H2O + IMP | cytosol | 3.5.4.10 | purH | -
KDOCT | CTP + 3-Deoxy-D-manno-2-octulosonate => CMP-3-deoxy-D-manno-octulosonate + Diphosphate | cytosol | 2.7.7.38 | - | -
PGK_1: Phosphoglycerate kinase | 3-Phospho-D-glyceroyl phosphate + ADP <=> 3-Phospho-D-glycerate + ATP | cytosol | - | LA319_RS01170 | -
FRNDPR2r_1: Ferredoxin : nadp reductase | H+ + NADH + 2 NADP+ + Ferredoxin (reduced form 4:2) => NAD+ + 2 NADPH + Ferredoxin (oxidized form 4:2) | cytosol | - | gltA | -
POR_2: Pyruvate synthase | CoA + Pyruvate + Ferredoxin (oxidized form 4:2) <=> Acetyl-CoA + CO2 + H+ + Ferredoxin (reduced form 4:2) | cytosol | - | nifJ | -

Genes: LA319_RS00030, LA319_RS06795, gltA, LA319_RS01450, LA319_RS06800, purH, LA319_RS01170, nifJ